Glyoxylate and dicarboxylate metabolism in Sulfurihydrogenibium azorense Az-Fu1
Subsystem of KBase model GCF_000021545.1, a genome-scale metabolic model of Sulfurihydrogenibium azorense Az-Fu1. It holds 5 reactions and 7 genes.
The model file names no subsystems; reactions are grouped by the subsystem or pathway that their identifiers have in BiGG, VMH, KEGG or MetaCyc, so a group may be only a fragment of its pathway.

1. (R,R)-tartrate hydro-lyase (oxaloacetate-forming), EC 4.2.1.32
   Tartrate → H2O + Oxaloacetate  (cytosol)
   Genes: SULAZ_RS03105 or SULAZ_RS03095

2. Formate:NAD+ oxidoreductase, EC 1.17.1.9, 1.2.1.2
   NAD + Formate ⇌ NADH + CO2  (cytosol)
   Genes: SULAZ_RS06850 or SULAZ_RS05185

3. 2-Phosphoglycolate phosphohydrolase, EC 3.1.3.18
   H2O + 2-Phosphoglycolate → Phosphate + Glycolate  (cytosol)
   Genes: SULAZ_RS07295

4. Glycolate:oxygen 2-oxidoreductase, EC 1.1.3.15
   O2 + Glycolate → H2O2 + Glyoxalate  (cytosol)
   Genes: SULAZ_RS01975

5. aldehyde dehydrogenase (glyoxylate, NAD)
   H2O + NAD + Glyoxalate ⇌ NADH + 2 H+ + Oxalate  (cytosol)
   Genes: SULAZ_RS00135